One subsystem of KBase model GCF_000021485.1, a genome-scale metabolic model of Acidithiobacillus ferrooxidans ATCC 23270: 9 reactions and 6 genes.
The model file names no subsystems; reactions are grouped by the subsystem or pathway that their identifiers have in BiGG, VMH, KEGG or MetaCyc, so a group may be only a fragment of its pathway.

1. rxn03012, EC 3.5.99.-
   L-2-Amino-6-oxopimelate → H2O + H+ + tetrahydrodipicolinate  (cytosol)
   KEGG R04336

2. Succinyl-CoA:2,3,4,5-tetrahydropyridine-2,6-dicarboxylate N-succinyltransferase, EC 2.3.1.117
   CoA + N-Succinyl-L-2-amino-6-oxopimelate → H2O + Succinyl-CoA + tetrahydrodipicolinate  (cytosol)
   Genes: dapD [AFE_RS08445]
   KEGG R04365

3. acetyl-CoA:2-oxoglutarate C-acetyltransferase (thioester-hydrolysing, carboxymethyl forming), EC 2.3.3.14, 4.1.3.21
   H2O + Acetyl-CoA + 2-Oxoglutarate → CoA + H+ + Homocitrate  (cytosol)
   Genes: nifV [AFE_RS07040]
   KEGG R00271

4. N-Succinyl-LL-2,6-diaminoheptanedioate amidohydrolase, EC 3.5.1.18
   H2O + N-Succinyl-L-2,6-diaminopimelate ⇌ Succinate + LL-2,6-Diaminopimelate  (cytosol)
   Genes: dapE [AFE_RS08440]
   KEGG R02734

5. LL-2,6-Diaminoheptanedioate 2-epimerase, EC 5.1.1.7
   LL-2,6-Diaminopimelate ⇌ meso-2,6-Diaminopimelate  (cytosol)
   Genes: dapF [AFE_RS12595]
   KEGG R02735

6. UDP-N-acetylmuramoyl-L-alanyl-D-glutamate:(L)-meso-2,6-diaminoheptanedioate gamma-ligase (ADP-forming), EC 6.3.2.13
   ATP + meso-2,6-Diaminopimelate + UDP-N-acetylmuramoyl-L-alanyl-D-glutamate → ADP + Phosphate + H+ + UDP-N-acetylmuramoyl-L-alanyl-D-gamma-glutamyl-meso-2-6-diaminopimelate  (cytosol)
   Genes: AFE_RS00995
   KEGG R02788

7. UDP-N-acetylmuramoyl-L-alanyl-D-glutamyl-meso-2,6-diaminoheptanedioate:D-alanyl-D-alanine ligase(ADP-forming), EC 6.3.2.10, 6.3.2.15
   ATP + Ala-Ala + UDP-N-acetylmuramoyl-L-alanyl-D-gamma-glutamyl-meso-2-6-diaminopimelate → ADP + Phosphate + H+ + UDP-N-acetylmuramoyl-L-alanyl-D-glutamyl-6-carboxy-L-lysyl-D-alanyl- D-alanine  (cytosol)
   KEGG R04617

8. meso-2,6-diaminoheptanedioate carboxy-lyase (L-lysine-forming), EC 4.1.1.20
   H+ + meso-2,6-Diaminopimelate → CO2 + L-Lysine  (cytosol)
   Genes: lysA [AFE_RS15025]
   KEGG R00451

9. 2,3,4,5-Tetrahydrodipicolinate:NADP+ oxidoreductase, EC 1.3.1.26
   NADPH + H+ + Dihydrodipicolinate → NADP + tetrahydrodipicolinate  (cytosol)
   KEGG R04199

Genes: dapF, AFE_RS00995, lysA, dapD, nifV, dapE

Subsystem: Lysine biosynthesis